Pathway: Biosynthesis of secondary metabolites - Mustela nigripes (black-footed ferret) (part 3 of 3)
KEGG pathway mnp01110
Organism: Mustela nigripes (black-footed ferret) (Eukaryotes > Animals > Mammals > Carnivora)
Genes are placed on KEGG's reference pathway by orthology. The organism may not use every step.

Further reactions
L-2-Aminoadipate 6-semialdehyde <=> N6-(L-1,3-Dicarboxypropyl)-L-lysine. N6-(L-1,3-Dicarboxypropyl)-L-lysine + NAD+ + H2O <=> L-Glutamate + L-2-Aminoadipate 6-semialdehyde + NADH + H+ (R02313, EC 1.5.1.9). Catalysed by alpha-aminoadipic semialdehyde synthase: AASS (132015755).
N6-(L-1,3-Dicarboxypropyl)-L-lysine <=> L-Lysine. N6-(L-1,3-Dicarboxypropyl)-L-lysine + NADP+ + H2O <=> L-Lysine + 2-Oxoglutarate + NADPH + H+ (R00716, EC 1.5.1.8). Catalysed by alpha-aminoadipic semialdehyde synthase: AASS.
L-2-Aminoadipate <=> L-2-Aminoadipate 6-semialdehyde. L-2-Aminoadipate 6-semialdehyde + NAD+ + H2O <=> L-2-Aminoadipate + NADH + H+ (R03102, EC 1.2.1.31). Catalysed by aldehyde dehydrogenase family 7 member A1: ALDH7A1.
L-2-Aminoadipate <=> L-2-Aminoadipate 6-semialdehyde. L-2-Aminoadipate 6-semialdehyde + NADP+ + H2O <=> L-2-Aminoadipate + NADPH + H+ (R03103, EC 1.2.1.31). Catalysed by aldehyde dehydrogenase family 7 member A1: ALDH7A1.
Cephalosporin C <=> (7R)-7-(5-Carboxy-5-oxopentanoyl)aminocephalosporinate. Cephalosporin C + H2O + Oxygen <=> (7R)-7-(5-Carboxy-5-oxopentanoyl)aminocephalosporinate + Ammonia + Hydrogen peroxide (R07400, EC 1.4.3.3). Catalysed by D-amino-acid oxidase: DAO (132023256).
S-Adenosyl-L-methionine <=> S-Adenosylmethioninamine. S-Adenosyl-L-methionine + H+ <=> S-Adenosylmethioninamine + CO2 (R00178, EC 4.1.1.50). Catalysed by S-adenosylmethionine decarboxylase: AMD1 (132018363), 132026094.
L-Arginine <=> Urea + L-Ornithine. L-Arginine + H2O <=> L-Ornithine + Urea (R00551, EC 3.5.3.1). Catalysed by arginase: ARG2 (132000054), ARG1 (132018164).
L-Arginine <=> L-Citrulline. 2 L-Arginine + 4 Oxygen + 3 NADPH + 3 H+ <=> 2 Nitric oxide + 2 L-Citrulline + 3 NADP+ + 4 H2O (R00557, EC 1.14.13.39). Catalysed by nitric-oxide synthase, brain: NOS1 (132023203); nitric-oxide synthase, inducible: NOS2 (132003357); nitric-oxide synthase, endothelial: NOS3 (132015570).
L-Arginine <=> Agmatine. L-Arginine <=> Agmatine + CO2 (R00566, EC 4.1.1.19). Catalysed by arginine decarboxylase: AZIN2 (132002149).
Propanoyl-CoA <=> (S)-Methylmalonyl-CoA. ATP + Propanoyl-CoA + HCO3- <=> ADP + Orthophosphate + (S)-Methylmalonyl-CoA (R01859, EC 6.4.1.3). Catalysed by propionyl-CoA carboxylase alpha subunit: PCCA (132002877); propionyl-CoA carboxylase beta subunit: PCCB (132011816).
Isocitrate <=> 2-Oxoglutarate. Isocitrate + NAD+ <=> 2-Oxoglutarate + CO2 + NADH + H+ (R00709, EC 1.1.1.41). Catalysed by isocitrate dehydrogenase (NAD+): IDH3A (131998952), IDH3G (132007562), IDH3B (132008150), 132019709, 132021785.
Isocitrate <=> Oxalosuccinate. Isocitrate + NADP+ <=> Oxalosuccinate + NADPH + H+ (R01899, EC 1.1.1.42). Catalysed by isocitrate dehydrogenase: IDH2 (131999040), IDH1 (132013503).
Oxalosuccinate <=> 2-Oxoglutarate. Oxalosuccinate <=> 2-Oxoglutarate + CO2 (R00268, EC 1.1.1.42). Catalysed by isocitrate dehydrogenase: IDH2, IDH1.
(S)-Malate <=> Fumarate. (S)-Malate <=> Fumarate + H2O (R01082, EC 4.2.1.2). Catalysed by fumarate hydratase, class II: FH (132025367).
D-Glucose 1-phosphate <=> alpha-D-Glucose 6-phosphate (R00959, EC 5.4.2.2). Catalysed by phosphoglucomutase: PGM1 (132000963); phosphoglucomutase / phosphopentomutase: PGM2 (132005313).
alpha-D-Glucose 6-phosphate <=> beta-D-Glucose 6-phosphate (R02739, EC 5.3.1.9). Catalysed by glucose-6-phosphate isomerase: 132002964, GPI (132005436).
beta-D-Glucose 6-phosphate <=> D-Glucono-1,5-lactone 6-phosphate. beta-D-Glucose 6-phosphate + NADP+ <=> D-Glucono-1,5-lactone 6-phosphate + NADPH + H+ (R02736, EC 1.1.1.363, 1.1.1.49). Catalysed by glucose-6-phosphate 1-dehydrogenase: G6PD (132006828); hexose-6-phosphate dehydrogenase: H6PD (132000941).
D-Glucono-1,5-lactone 6-phosphate <=> 6-Phospho-D-gluconate. D-Glucono-1,5-lactone 6-phosphate + H2O <=> 6-Phospho-D-gluconate (R02035, EC 3.1.1.31). Catalysed by 6-phosphogluconolactonase: PGLS (132011157); hexose-6-phosphate dehydrogenase: H6PD.
6-Phospho-D-gluconate <=> D-Ribulose 5-phosphate. 6-Phospho-D-gluconate + NADP+ <=> D-Ribulose 5-phosphate + CO2 + NADPH + H+ (R01528, EC 1.1.1.44). Catalysed by 6-phosphogluconate dehydrogenase: PGD (132001103).
6-Phospho-D-gluconate <=> D-Ribulose 5-phosphate. 6-Phospho-D-gluconate + NAD+ <=> D-Ribulose 5-phosphate + CO2 + NADH + H+ (R10221, EC 1.1.1.343). Catalysed by 6-phosphogluconate dehydrogenase: PGD.
beta-D-Glucose 6-phosphate <=> D-Glucono-1,5-lactone 6-phosphate. beta-D-Glucose 6-phosphate + NAD+ <=> D-Glucono-1,5-lactone 6-phosphate + NADH + H+ (R10907, EC 1.1.1.363). Catalysed by glucose-6-phosphate 1-dehydrogenase: G6PD.
alpha-D-Glucose 6-phosphate <=> beta-D-Fructose 6-phosphate (R02740, EC 5.3.1.9). Catalysed by glucose-6-phosphate isomerase: 132002964, GPI.
alpha-D-Glucose 6-phosphate <=> D-Fructose 6-phosphate (R13199, EC 5.3.1.9). Catalysed by glucose-6-phosphate isomerase: 132002964, GPI.
D-Glucose 1-phosphate <=> D-Glucose 6-phosphate (R08639, EC 5.4.2.2). Catalysed by phosphoglucomutase: PGM1.
D-Glucose 6-phosphate <=> D-Glucose. ATP + D-Glucose <=> ADP + D-Glucose 6-phosphate (R00299, EC 2.7.1.1, 2.7.1.2). Catalysed by hexokinase: HKDC1 (132015224), HK1 (132016372), HK2 (132021415), HK3 (132028459); glucokinase: GCK (132016358).
D-Glucono-1,5-lactone <=> D-Gluconic acid. D-Glucono-1,5-lactone + H2O <=> D-Gluconic acid (R01519, EC 3.1.1.17). Catalysed by gluconolactonase: RGN (132006941).
D-Gluconic acid <=> 6-Phospho-D-gluconate. ATP + D-Gluconic acid <=> ADP + 6-Phospho-D-gluconate (R01737, EC 2.7.1.12). Catalysed by gluconokinase: IDNK (132024778).
D-Glucose 6-phosphate <=> D-Glucose. D-Glucose 6-phosphate + H2O <=> D-Glucose + Orthophosphate (R00303, EC 3.1.3.9). Catalysed by glucose-6-phosphatase: G6PC1 (132003303), G6PC3 (132003680), G6PC2 (132012988).
D-Glucose 6-phosphate <=> D-Fructose 6-phosphate (R00771, EC 5.3.1.9). Catalysed by glucose-6-phosphate isomerase: 132002964, GPI.
D-Glucose 6-phosphate <=> 1D-myo-Inositol 3-phosphate (R07324, EC 5.5.1.4). Catalysed by myo-inositol-1-phosphate synthase: ISYNA1 (132011186).
1D-myo-Inositol 3-phosphate <=> myo-Inositol. 1D-myo-Inositol 3-phosphate + H2O <=> myo-Inositol + Orthophosphate (R01187, EC 3.1.3.25). Catalysed by myo-inositol-1(or 4)-monophosphatase: IMPA1 (132014119), IMPA2 (132023464).
Starch <=> D-Glucose 1-phosphate. Starch + Orthophosphate <=> Amylose + D-Glucose 1-phosphate (R02111, EC 2.4.1.1). Catalysed by glycogen phosphorylase: PYGL (131999937), PYGM (132019304), PYGB (132021665); glycogen debranching enzyme: AGL (132001180).
Starch <=> Maltose + Dextrin. Starch <=> Dextrin + Maltose (R02112, EC 3.2.1.1). Catalysed by alpha-amylase: 132001214.
Maltodextrin <=> Maltose. Maltodextrin + H2O <=> Maltose (R11262, EC 3.2.1.1). Catalysed by alpha-amylase: 132001214.
alpha,alpha-Trehalose <=> D-Glucose. alpha,alpha-Trehalose + H2O <=> 2 D-Glucose (R00010, EC 3.2.1.28). Catalysed by alpha,alpha-trehalase: 132012774.
Succinate <=> Succinyl-CoA. GTP + Succinate + CoA <=> GDP + Orthophosphate + Succinyl-CoA (R00432, EC 6.2.1.4). Catalysed by succinyl-CoA synthetase alpha subunit: SUCLG1 (132021408); succinyl-CoA synthetase beta subunit: SUCLA2 (132002595), 132006688, SUCLG2 (132011482).
Succinate <=> Succinyl-CoA. ITP + Succinate + CoA <=> IDP + Orthophosphate + Succinyl-CoA (R00727, EC 6.2.1.4). Catalysed by succinyl-CoA synthetase alpha subunit: SUCLG1; succinyl-CoA synthetase beta subunit: SUCLA2, 132006688, SUCLG2.
Succinate <=> Fumarate. Quinone + Succinate <=> Hydroquinone + Fumarate (R02164, EC 1.3.5.1). Catalysed by succinate dehydrogenase (ubiquinone) flavoprotein subunit: SDHA (132028167); succinate dehydrogenase (ubiquinone) iron-sulfur subunit: SDHB (132001647); succinate dehydrogenase (ubiquinone) cytochrome b560 subunit: 132010576, SDHC (132025753); succinate dehydrogenase (ubiquinone) membrane anchor subunit: SDHD (132028395).
L-Threonine <=> Glycine. L-Threonine <=> Glycine + Acetaldehyde (R00751, EC 4.1.2.48). Catalysed by threonine aldolase: 132004536.
L-Threonine <=> 2-Oxobutanoate. L-Threonine <=> 2-Oxobutanoate + Ammonia (R00996, EC 4.3.1.19). Catalysed by L-serine/L-threonine ammonia-lyase: SDS, SDSL.
Fe-coproporphyrin III <=> Coproporphyrin III. Fe-coproporphyrin III + 2 H+ <=> Coproporphyrin III + Fe2+ (R11329, EC 4.99.1.9). Catalysed by protoporphyrin/coproporphyrin ferrochelatase: FECH.
Aminofructose 6-phosphate <=> Iminoerythrose 4-phosphate. Aminofructose 6-phosphate + D-Ribose 5-phosphate <=> Iminoerythrose 4-phosphate + Sedoheptulose 7-phosphate (R06590, EC 2.2.1.1). Catalysed by transketolase: TKTL1, TKT, TKTL2.
Cadaverine <=> 5-Aminopentanal. Cadaverine + H2O + Oxygen <=> 5-Aminopentanal + Ammonia + Hydrogen peroxide (R06740, EC 1.4.3.21). Catalysed by primary-amine oxidase: 132004033, 132004034, AOC2.
AMP <=> ADP. ADP + H2O <=> AMP + Orthophosphate (R00122, EC 3.6.1.5). Catalysed by apyrase: ENTPD3, ENTPD1, ENTPD8.
AMP <=> ADP. ATP + AMP <=> 2 ADP (R00127, EC 2.7.4.3). Catalysed by adenylate kinase: AK7 (132000244), AK4 (132000971), AK5 (132001039), AK2 (132002148), 132009593, AK8 (132024297), AK1 (132024394); adenylate kinase: 132026042, AK6 (132028703); adenylate/nucleoside-diphosphate kinase: AK9.
AMP <=> IMP. AMP + H2O <=> IMP + Ammonia (R00181, EC 3.5.4.6). Catalysed by AMP deaminase: AMPD1 (132000664), AMPD2 (132001263), AMPD3 (132023109).
IMP <=> 1-(5'-Phosphoribosyl)-5-formamido-4-imidazolecarboxamide. IMP + H2O <=> 1-(5'-Phosphoribosyl)-5-formamido-4-imidazolecarboxamide (R01127, EC 3.5.4.10). Catalysed by phosphoribosylaminoimidazolecarboxamide formyltransferase / IMP cyclohydrolase: ATIC (132013519), 132025139.
IMP <=> Xanthosine 5'-phosphate. IMP + NAD+ + H2O <=> Xanthosine 5'-phosphate + NADH + H+ (R01130, EC 1.1.1.205). Catalysed by IMP dehydrogenase: IMPDH2 (132011304), IMPDH1 (132015733).
Xanthosine 5'-phosphate <=> Xanthine. Xanthosine 5'-phosphate + Diphosphate <=> Xanthine + 5-Phospho-alpha-D-ribose 1-diphosphate (R02142, EC 2.4.2.8). Catalysed by hypoxanthine phosphoribosyltransferase: HPRT1 (132007320), 132024421.
Xanthosine 5'-phosphate <=> Xanthosine. Xanthosine 5'-phosphate + H2O <=> Xanthosine + Orthophosphate (R02719, EC 3.1.3.5). Catalysed by 5'-nucleotidase: NT5C1A (132002279), NT5M (132003366), NT5C (132004149), NT5C2 (132016745), NT5C1B (132022221); 5'-nucleotidase: NT5E (132018275).
Xanthosine <=> Xanthine. Xanthosine + Orthophosphate <=> Xanthine + alpha-D-Ribose 1-phosphate (R02297, EC 2.4.2.1). Catalysed by purine-nucleoside phosphorylase: PNP (131999588), 132010078.
AMP <=> ADP. Nucleoside triphosphate + AMP <=> NDP + ADP (R00333, EC 2.7.4.10). Catalysed by nucleoside-triphosphate--adenylate kinase: AK3 (132024860).
L-Asparagine <=> L-Aspartate. L-Asparagine + H2O <=> L-Aspartate + Ammonia (R00485, EC 3.5.1.1). Catalysed by L-asparaginase / beta-aspartyl-peptidase: ASRGL1 (132020074).
Sulfate <=> Adenylyl sulfate. ATP + Sulfate <=> Diphosphate + Adenylyl sulfate (R00529, EC 2.7.7.4). Catalysed by 3'-phosphoadenosine 5'-phosphosulfate synthase: PAPSS1 (132001959), PAPSS2 (132016220).
L-Asparagine <=> L-Aspartate. ATP + L-Aspartate + L-Glutamine + H2O <=> AMP + Diphosphate + L-Asparagine + L-Glutamate (R00578, EC 6.3.5.4). Catalysed by asparagine synthase (glutamine-hydrolysing): ASNS (132015923).
N-Acetylornithine <=> L-Ornithine. N-Acetylornithine + H2O <=> Acetate + L-Ornithine (R00669, EC 3.5.1.14). Catalysed by aminoacylase: ACY1 (132011379).
(S)-Lactate <=> Pyruvate. (S)-Lactate + NAD+ <=> Pyruvate + NADH + H+ (R00703, EC 1.1.1.27). Catalysed by L-lactate dehydrogenase: 132002262, 132007719, 132010818, 132017515, LDHB (132019574), 132022125, 132023450.
Ethanol <=> Acetaldehyde. Ethanol + NADP+ <=> Acetaldehyde + NADPH + H+ (R00746, EC 1.1.1.2). Catalysed by alcohol dehydrogenase (NADP+): AKR1A1 (132000798).
Ethanol <=> Acetaldehyde. Ethanol + NAD+ <=> Acetaldehyde + NADH + H+ (R00754, EC 1.1.1.1). Catalysed by S-(hydroxymethyl)glutathione dehydrogenase / alcohol dehydrogenase: ADH5 (132001609); alcohol dehydrogenase 1/7: 132001632; alcohol dehydrogenase 6: ADH6 (132014067).
5-Phosphoribosylamine <=> 5-Phospho-alpha-D-ribose 1-diphosphate. 5-Phosphoribosylamine + Diphosphate + L-Glutamate <=> L-Glutamine + 5-Phospho-alpha-D-ribose 1-diphosphate + H2O (R01072, EC 2.4.2.14). Catalysed by amidophosphoribosyltransferase: PPAT (132006577).
L-Leucine <=> 4-Methyl-2-oxopentanoate. L-Leucine + 2-Oxoglutarate <=> 4-Methyl-2-oxopentanoate + L-Glutamate (R01090, EC 2.6.1.42). Catalysed by branched-chain amino acid aminotransferase: BCAT2, BCAT1.
Butanoyl-CoA <=> Crotonoyl-CoA. Butanoyl-CoA + FAD <=> FADH2 + Crotonoyl-CoA (R01175, EC 1.3.3.6, 1.3.8.1, 1.3.8.7). Catalysed by acyl-CoA oxidase: ACOX1, ACOX3; butyryl-CoA dehydrogenase: ACADS (132023240); acyl-CoA dehydrogenase: ACADM (132001027); short-chain 2-methylacyl-CoA dehydrogenase: ACADSB (132016848).
alpha-D-Glucose <=> beta-D-Glucose (R01602, EC 5.1.3.3). Catalysed by aldose 1-epimerase: GALM (132021301).
beta-D-Glucose <=> beta-D-Glucose 6-phosphate. ATP + beta-D-Glucose <=> ADP + beta-D-Glucose 6-phosphate (R01600, EC 2.7.1.1, 2.7.1.2). Catalysed by hexokinase: HKDC1, HK1, HK2, HK3; glucokinase: GCK.
beta-D-Glucose <=> beta-D-Glucose 6-phosphate. beta-D-Glucose + ADP <=> beta-D-Glucose 6-phosphate + AMP (R09086, EC 2.7.1.147). Catalysed by ADP-dependent glucokinase: ADPGK (131999191).
alpha-D-Glucose <=> alpha-D-Glucose 6-phosphate. ATP + alpha-D-Glucose <=> ADP + alpha-D-Glucose 6-phosphate (R01786, EC 2.7.1.1, 2.7.1.2). Catalysed by hexokinase: HKDC1, HK1, HK2, HK3; glucokinase: GCK.
(S)-3-Hydroxybutanoyl-CoA <=> Acetoacetyl-CoA. (S)-3-Hydroxybutanoyl-CoA + NAD+ <=> Acetoacetyl-CoA + NADH + H+ (R01975, EC 1.1.1.35). Catalysed by 3-hydroxyacyl-CoA dehydrogenase: HADH (132001993); enoyl-CoA hydratase / 3-hydroxyacyl-CoA dehydrogenase / 3,2-trans-enoyl-CoA isomerase: EHHADH (132011971).
2-Hexaprenyl-3-methyl-5-hydroxy-6-methoxy-1,4-benzoquinone <=> Ubiquinone-6. 2-Hexaprenyl-3-methyl-5-hydroxy-6-methoxy-1,4-benzoquinone + S-Adenosyl-L-methionine <=> Ubiquinone-6 + S-Adenosyl-L-homocysteine (R02175, EC 2.1.1.64). Catalysed by polyprenyldihydroxybenzoate methyltransferase / 3-demethylubiquinol 3-O-methyltransferase: COQ3.
Bilirubin <=> Bilirubin beta-diglucuronide. 2 UDP-glucuronate + Bilirubin <=> 2 UDP + Bilirubin beta-diglucuronide (R02389, EC 2.4.1.17). Catalysed by glucuronosyltransferase: 132006809, 132006819, 132006824, 132013660.
Bilirubin beta-diglucuronide <=> D-Urobilinogen. Bilirubin beta-diglucuronide + 2 H2O + 3 Reduced acceptor <=> D-Urobilinogen + 2 D-Glucuronate + 3 Acceptor (R04979, EC 3.2.1.31). Catalysed by beta-glucuronidase: GUSB (132026662).
Bilirubin <=> Biliverdin. Bilirubin + NAD+ <=> Biliverdin + NADH + H+ (R02391, EC 1.3.1.24). Catalysed by biliverdin reductase: BLVRA (132016108); biliverdin reductase / flavin reductase: BLVRB (132005993).
Bilirubin <=> Biliverdin. Bilirubin + NADP+ <=> Biliverdin + NADPH + H+ (R02393, EC 1.3.1.24). Catalysed by biliverdin reductase: BLVRA; biliverdin reductase / flavin reductase: BLVRB.
Prunasin <=> Mandelonitrile. Prunasin + H2O <=> Mandelonitrile + D-Glucose (R02558, EC 3.2.1.21). Catalysed by beta-glucosidase: 131999978.
Long-chain acyl-CoA <=> Long-chain fatty acid. Long-chain acyl-CoA + H2O <=> Long-chain fatty acid + CoA (R09450, EC 3.1.2.2). Catalysed by acyl-coenzyme A thioesterase 1/2/4: 131999496, 132000190, ACOT4 (132008822), 132016012; acyl-coenzyme A thioesterase THEM4: THEM4 (132001490); acyl-coenzyme A thioesterase 7: ACOT7 (132002288), 132013166; acyl-coenzyme A thioesterase THEM5: THEM5 (132000778).
Long-chain acyl-CoA <=> Long-chain alcohol. Long-chain acyl-CoA + 2 NADPH + 2 H+ <=> Long-chain alcohol + 2 NADP+ + CoA (R10104, EC 1.2.1.84). Catalysed by alcohol-forming fatty acyl-CoA reductase: FAR2 (132019541), FAR1 (132022752).
Prunasin <=> Amygdalin. Prunasin + D-Glucose <=> Amygdalin + H2O (R02985, EC 3.2.1.21). Catalysed by beta-glucosidase: 131999978.
(S)-3-Hydroxybutanoyl-CoA <=> Crotonoyl-CoA. (S)-3-Hydroxybutanoyl-CoA <=> Crotonoyl-CoA + H2O (R03026, EC 4.2.1.17). Catalysed by enoyl-CoA hydratase: ECHS1 (132016909); enoyl-CoA hydratase / 3-hydroxyacyl-CoA dehydrogenase / 3,2-trans-enoyl-CoA isomerase: EHHADH; enoyl-CoA hydratase / long-chain 3-hydroxyacyl-CoA dehydrogenase: HADHA (132021198).
(S)-2-Methylbutanoyl-CoA <=> 2-Methylbut-2-enoyl-CoA. (S)-2-Methylbutanoyl-CoA + Acceptor <=> 2-Methylbut-2-enoyl-CoA + Reduced acceptor (R03172, EC 1.3.8.1, 1.3.8.5, 1.3.8.7). Catalysed by butyryl-CoA dehydrogenase: ACADS; acyl-CoA dehydrogenase: ACADM; short-chain 2-methylacyl-CoA dehydrogenase: ACADSB.
Links (S)-2-Methylbutanoyl-CoA and CoA. (S)-2-Methylbutanoyl-CoA + Enzyme N6-(dihydrolipoyl)lysine <=> CoA + [Dihydrolipoyllysine-residue (2-methylpropanoyl)transferase] S-(2-methylbutanoyl)dihydrolipoyllysine (R03174, EC 2.3.1.168). Catalysed by 2-oxoisovalerate dehydrogenase E2 component (dihydrolipoyl transacylase): DBT (132001188).
Lathosterol <=> 5alpha-Cholest-8-en-3beta-ol (R03353, EC 5.3.3.5). Catalysed by cholestenol Delta-isomerase: EBP.
Calcidiol <=> Vitamin D3. Calcidiol + [Oxidized NADPH---hemoprotein reductase] + H2O <=> Vitamin D3 + [Reduced NADPH---hemoprotein reductase] + Oxygen (R03611, EC 1.14.14.24). Catalysed by vitamin D 25-hydroxylase: 132022625.
5-Phosphoribosylamine <=> 5'-Phosphoribosylglycinamide. ATP + 5-Phosphoribosylamine + Glycine <=> ADP + Orthophosphate + 5'-Phosphoribosylglycinamide (R04144, EC 6.3.4.13). Catalysed by phosphoribosylamine--glycine ligase / phosphoribosylglycinamide formyltransferase / phosphoribosylformylglycinamidine cyclo-ligase: GART (132012366).
5'-Phosphoribosylglycinamide <=> 5'-Phosphoribosyl-N-formylglycinamide. 10-Formyltetrahydrofolate + 5'-Phosphoribosylglycinamide <=> Tetrahydrofolate + 5'-Phosphoribosyl-N-formylglycinamide (R04325, EC 2.1.2.2). Catalysed by phosphoribosylamine--glycine ligase / phosphoribosylglycinamide formyltransferase / phosphoribosylformylglycinamidine cyclo-ligase: GART.
5'-Phosphoribosyl-N-formylglycinamide <=> 2-(Formamido)-N1-(5'-phosphoribosyl)acetamidine. ATP + 5'-Phosphoribosyl-N-formylglycinamide + L-Glutamine + H2O <=> ADP + Orthophosphate + 2-(Formamido)-N1-(5'-phosphoribosyl)acetamidine + L-Glutamate (R04463, EC 6.3.5.3). Catalysed by phosphoribosylformylglycinamidine synthase: PFAS (132004428).
2-(Formamido)-N1-(5'-phosphoribosyl)acetamidine <=> Aminoimidazole ribotide. ATP + 2-(Formamido)-N1-(5'-phosphoribosyl)acetamidine <=> ADP + Orthophosphate + Aminoimidazole ribotide (R04208, EC 6.3.3.1). Catalysed by phosphoribosylamine--glycine ligase / phosphoribosylglycinamide formyltransferase / phosphoribosylformylglycinamidine cyclo-ligase: GART.
1-(5-Phospho-D-ribosyl)-5-amino-4-imidazolecarboxylate <=> Aminoimidazole ribotide. 1-(5-Phospho-D-ribosyl)-5-amino-4-imidazolecarboxylate <=> Aminoimidazole ribotide + CO2 (R04209, EC 4.1.1.21). Catalysed by phosphoribosylaminoimidazole carboxylase / phosphoribosylaminoimidazole-succinocarboxamide synthase: PAICS (132006541).
1-(5-Phospho-D-ribosyl)-5-amino-4-imidazolecarboxylate <=> 1-(5'-Phosphoribosyl)-5-amino-4-(N-succinocarboxamide)-imidazole. ATP + 1-(5-Phospho-D-ribosyl)-5-amino-4-imidazolecarboxylate + L-Aspartate <=> ADP + Orthophosphate + 1-(5'-Phosphoribosyl)-5-amino-4-(N-succinocarboxamide)-imidazole (R04591, EC 6.3.2.6). Catalysed by phosphoribosylaminoimidazole carboxylase / phosphoribosylaminoimidazole-succinocarboxamide synthase: PAICS.
1-(5'-Phosphoribosyl)-5-amino-4-(N-succinocarboxamide)-imidazole <=> 1-(5'-Phosphoribosyl)-5-amino-4-imidazolecarboxamide. 1-(5'-Phosphoribosyl)-5-amino-4-(N-succinocarboxamide)-imidazole <=> Fumarate + 1-(5'-Phosphoribosyl)-5-amino-4-imidazolecarboxamide (R04559, EC 4.3.2.2). Catalysed by adenylosuccinate lyase: ADSL (132019197).
1-(5'-Phosphoribosyl)-5-amino-4-imidazolecarboxamide <=> 1-(5'-Phosphoribosyl)-5-formamido-4-imidazolecarboxamide. 10-Formyltetrahydrofolate + 1-(5'-Phosphoribosyl)-5-amino-4-imidazolecarboxamide <=> Tetrahydrofolate + 1-(5'-Phosphoribosyl)-5-formamido-4-imidazolecarboxamide (R04560, EC 2.1.2.3). Catalysed by phosphoribosylaminoimidazolecarboxamide formyltransferase / IMP cyclohydrolase: ATIC, 132025139.
(2S,3S)-3-Hydroxy-2-methylbutanoyl-CoA <=> 2-Methylacetoacetyl-CoA. (2S,3S)-3-Hydroxy-2-methylbutanoyl-CoA + NAD+ <=> 2-Methylacetoacetyl-CoA + NADH + H+ (R04203, EC 1.1.1.178, 1.1.1.35). Catalysed by 3-hydroxyacyl-CoA dehydrogenase: HADH; enoyl-CoA hydratase / 3-hydroxyacyl-CoA dehydrogenase / 3,2-trans-enoyl-CoA isomerase: EHHADH; 3-hydroxyacyl-CoA dehydrogenase / 3-hydroxy-2-methylbutyryl-CoA dehydrogenase: HSD17B10 (132007269).
(2S,3S)-3-Hydroxy-2-methylbutanoyl-CoA <=> 2-Methylbut-2-enoyl-CoA. (2S,3S)-3-Hydroxy-2-methylbutanoyl-CoA <=> 2-Methylbut-2-enoyl-CoA + H2O (R04204, EC 4.2.1.17). Catalysed by enoyl-CoA hydratase: ECHS1; enoyl-CoA hydratase / 3-hydroxyacyl-CoA dehydrogenase / 3,2-trans-enoyl-CoA isomerase: EHHADH; enoyl-CoA hydratase / long-chain 3-hydroxyacyl-CoA dehydrogenase: HADHA.
Lathosterol <=> 7-Dehydrocholesterol. Lathosterol + 2 Ferrocytochrome b5 + Oxygen + 2 H+ <=> 7-Dehydrocholesterol + 2 Ferricytochrome b5 + 2 H2O (R07215, EC 1.14.19.20). Catalysed by Delta7-sterol 5-desaturase: SC5D.
1,7-Dimethylxanthine <=> Caffeine. Caffeine + NADPH + Oxygen + H+ <=> 1,7-Dimethylxanthine + NADP+ + Formaldehyde + H2O (R07939, EC 1.14.14.1). Catalysed by cytochrome P450 family 1 subfamily A2: 131999166.
1,7-Dimethylxanthine <=> 5-Acetylamino-6-formylamino-3-methyluracil (R07940, EC 2.3.1.5). Catalysed by arylamine N-acetyltransferase: 132006506.
1,7-Dimethylxanthine <=> 1,7-Dimethyluric acid. 1,7-Dimethylxanthine + Oxygen + H2O <=> 1,7-Dimethyluric acid + Hydrogen peroxide (R07977, EC 1.17.3.2). Catalysed by xanthine dehydrogenase/oxidase: XDH (132021261).
alpha-D-Glucose <=> alpha-D-Glucose 6-phosphate. alpha-D-Glucose + ADP <=> alpha-D-Glucose 6-phosphate + AMP (R09085, EC 2.7.1.147). Catalysed by ADP-dependent glucokinase: ADPGK.
Very-long-chain (3R)-3-hydroxyacyl-CoA <=> Very-long-chain 3-oxoacyl-CoA. Very-long-chain (3R)-3-hydroxyacyl-CoA + NADP+ <=> Very-long-chain 3-oxoacyl-CoA + NADPH + H+ (R10826, EC 1.1.1.330). Catalysed by 17beta-estradiol 17-dehydrogenase / very-long-chain 3-oxoacyl-CoA reductase: 132008188, 132008350.
Very-long-chain (3R)-3-hydroxyacyl-CoA <=> Very-long-chain trans-2,3-dehydroacyl-CoA. Very-long-chain (3R)-3-hydroxyacyl-CoA <=> Very-long-chain trans-2,3-dehydroacyl-CoA + H2O (R10827, EC 4.2.1.134). Catalysed by very-long-chain (3R)-3-hydroxyacyl-CoA dehydratase: HACD3 (131999537), HACD2 (132011865), HACD1 (132020130), HACD4 (132024699).
Very-long-chain trans-2,3-dehydroacyl-CoA <=> Very-long-chain acyl-CoA. Very-long-chain acyl-CoA + NADP+ <=> Very-long-chain trans-2,3-dehydroacyl-CoA + NADPH + H+ (R10828, EC 1.3.1.93). Catalysed by very-long-chain enoyl-CoA reductase: TECR (132011088).
UDP-glucose <=> D-Glucose 1-phosphate. UDP-glucose + H2O <=> UMP + D-Glucose 1-phosphate (R00287, EC 3.6.1.9). Catalysed by ectonucleotide pyrophosphatase/phosphodiesterase family member 1/3: ENPP3 (132018165), ENPP1 (132018166).
UDP-glucose <=> D-Glucose 1-phosphate. UTP + D-Glucose 1-phosphate <=> Diphosphate + UDP-glucose (R00289, EC 2.7.7.9). Catalysed by UTP--glucose-1-phosphate uridylyltransferase: UGP2 (132021508).
UDP-glucose <=> Amylose. UDP-glucose + Amylose <=> UDP + Amylose (R00292, EC 2.4.1.11). Catalysed by glycogen synthase: GYS1 (132006113), GYS2 (132019576); glycogenin: GYG2 (132007238), GYG1 (132012145).
D-Fructose <=> D-Fructose 6-phosphate. ATP + D-Fructose <=> ADP + D-Fructose 6-phosphate (R00760, EC 2.7.1.1). Catalysed by hexokinase: HKDC1, HK1, HK2, HK3.
Sucrose <=> D-Fructose. Sucrose + H2O <=> D-Fructose + D-Glucose (R00801, EC 3.2.1.10, 3.2.1.20, 3.2.1.48). Catalysed by sucrase-isomaltase: SI (132010108); maltase-glucoamylase: MGAM2 (132015509), MGAM (132015628); lysosomal alpha-glucosidase: GAA (132003917); neutral alpha-glucosidase C: GANC (131999666).
(S)-3-Methyl-2-oxopentanoic acid + Enzyme N6-(lipoyl)lysine <=> [Dihydrolipoyllysine-residue (2-methylpropanoyl)transferase] S-(2-methylbutanoyl)dihydrolipoyllysine + CO2 (R04225, EC 1.2.4.4). Catalysed by 2-oxoisovalerate dehydrogenase E1 component subunit alpha: BCKDHA (132005417); 2-oxoisovalerate dehydrogenase E1 component subunit beta: BCKDHB (132017431).
Episterol + 2 Ferrocytochrome b5 + Oxygen + 2 H+ <=> 5,7,24(28)-Ergostatrienol + 2 Ferricytochrome b5 + 2 H2O (R07505). Catalysed by Delta7-sterol 5-desaturase: SC5D.
Enzyme N6-(dihydrolipoyl)lysine + NAD+ <=> Enzyme N6-(lipoyl)lysine + NADH + H+ (R07618, EC 1.8.1.4). Catalysed by dihydrolipoyl dehydrogenase: DLD.

Other genes on the map
PDHX (132021467): dihydrolipoamide dehydrogenase-binding protein of pyruvate dehydrogenase complex [K13997]
BPNT2 (132014026): Golgi-resident adenosine 3',5'-bisphosphate 3'-phosphatase isoform X1 [K15759; EC 3.1.3.7]

Modules complete in this genome
C10-C20 isoprenoid biosynthesis, non-plant eukaryotes (M00367)
C5 isoprenoid biosynthesis, mevalonate pathway (M00095)
Heme biosynthesis, animals and fungi, glycine => heme (M00868)
